EMBL GEMs Fusobacterium periodonticum 2 1 31: Cysteine Metabolism
Organism: Fusobacterium periodonticum 2 1 31
8 reactions and 11 genes.
The model file names no subsystems; reactions are grouped by the subsystem or pathway that their identifiers have in BiGG, VMH, KEGG or MetaCyc, so a group may be only a fragment of its pathway.

1. Alanyl aminopeptidase (cys-gly), EC 3.4.13.18
   Cys-Gly + H2O => L-Cysteine + Glycine  (cytosol)
   Genes: WP_008793531.1 or WP_008793937.1 or WP_008794775.1 or WP_008794805.1

2. Cysteine synthase  Thiosulfate, EC 2.5.1.47, 2.5.1.49, 4.2.99.8
   O-Acetyl-L-serine + Reduced thioredoxin + Thiosulfate <=> Acetate + L-Cysteine + H+ + Sulfite + Oxidized thioredoxin  (cytosol)
   Genes: WP_008793407.1

3. Cysteine Desulfhydrase, EC 4.4.1.8
   L-Cysteine + H2O => Hydrogen sulfide + Ammonium + Pyruvate  (cytosol)
   Genes: WP_005968775.1 or WP_005969595.1 or WP_008794241.1

4. Cysteine synthase, EC 2.5.1.65
   O-Acetyl-L-serine + Hydrogen sulfide => Acetate + L-Cysteine + H+  (cytosol)
   Genes: WP_005965406.1 or WP_008793407.1

5. Cysteine synthase, EC 2.5.1.47, 2.5.1.65
   O-Acetyl-L-serine + Hydrogen sulfide => Acetate + L-Cysteine  (cytosol)
   Genes: WP_008793407.1

6. Sulfate adenyltransferase, EC 2.7.7.4
   ATP + GTP + H2O + Sulfate => Adenosine 5'-phosphosulfate + GDP + Phosphate + Diphosphate  (cytosol)
   Genes: WP_005965060.1

7. Serine O-acetyltransferase, EC 2.3.1.30
   Acetyl-CoA + L-Serine <=> O-Acetyl-L-serine + CoA  (cytosol)
   Genes: WP_008794720.1

8. O-acetyl-L-serine sulfhydrylase, EC 2.5.1.47
   O-Acetyl-L-serine + Thiosulfate => Acetate + S-Sulfo-L-cysteine  (cytosol)
   Genes: WP_008793407.1

Genes: WP_008793407.1, WP_008793531.1, WP_008793937.1, WP_008794775.1, WP_008794805.1, WP_005968775.1, WP_005969595.1, WP_008794241.1, WP_005965406.1, WP_005965060.1, WP_008794720.1